Fatty acid biosynthesis in Campylobacter coli H8
Subsystem of AGORA2 Campylobacter coli H8, a genome-scale metabolic model of Campylobacter coli H8, version 2.01. It holds 3 reactions and 1 gene.

reaction | equation | compartment | EC | gene rule | PMID
HOPC4OR: 3-Hydroxy-OPC4-CoA :NAD+ Oxidoreductase | 3-Hydroxy-OPC4-CoA + NAD+ ⇌ 3-Oxo-OPC4-CoA + H+ + NADH | cytosol | - | WP_002788892.1 | -
HOPC6OR: 3-Hydroxy-OPC6-CoA:NAD+ Oxidoreductase | 3-Hydroxy-OPC6-CoA + NAD+ ⇌ 3-Oxo-OPC6-CoA + H+ + NADH | cytosol | - | WP_002788892.1 | -
HOPC8OR: 3-Hydroxy-OPC8-CoA:NAD+ Oxidoreductase | 3-Hydroxy-OPC8-CoA + NAD+ ⇌ 3-Oxo-OPC8-CoA + H+ + NADH | cytosol | - | WP_002788892.1 | -